Cardiolipin Biosynthesis CL(22:6(4Z,7Z,10Z,13Z,16Z,19Z)/18:4(6Z,9Z,12Z,15Z)/18:4(6Z,9Z,12Z,15Z)/20:3(11Z,14Z,17Z)) (SMP0709391)

Organism: Rattus norvegicus
Category: Metabolite Pathway / Metabolic

Summary
Cardiolipin (CL) is an important component of the inner mitochondrial membrane where it constitutes about 20% of the total lipid composition. It is essential for the optimal function of numerous enzymes that are involved in mitochondrial energy metabolism (Wikipedia). Cardiolipin biosynthesis occurs mainly in the mitochondria, but there also exists an alternative synthesis route for CDP-diacylglycerol that takes place in the endoplasmic reticulum. This second route may supplement this pathway. All membrane-localized enzymes are coloured dark green in the image. First, dihydroxyacetone phosphate (or glycerone phosphate) from glycolysis is used by the cytosolic enzyme glycerol-3-phosphate dehydrogenase [NAD(+)] to synthesize sn-glycerol 3-phosphate. Second, the mitochondrial outer membrane enzyme glycerol-3-phosphate acyltransferase esterifies an acyl-group to the sn-1 position of sn-glycerol 3-phosphate to form 1-acyl-sn-glycerol 3-phosphate (lysophosphatidic acid or LPA). Third, the enzyme 1-acyl-sn-glycerol-3-phosphate acyltransferase converts LPA into phosphatidic acid (PA or 1,2-diacyl-sn-glycerol 3-phosphate) by esterifying an acyl-group to the sn-2 position of the glycerol backbone. PA is then transferred to the inner mitochondrial membrane to continue cardiolipin synthesis. Fourth, magnesium-dependent phosphatidate cytidylyltransferase catalyzes the conversion of PA into CDP-diacylglycerol. Fifth, CDP-diacylglycerol--glycerol-3-phosphate 3-phosphatidyltransferase synthesizes phosphatidylglycerophosphate (PGP). Sixth, phosphatidylglycerophosphatase and protein-tyrosine phosphatase dephosphorylates PGP to form phosphatidylglycerol (PG). Last, cardiolipin synthase catalyzes the synthesis of cardiolipin by transferring a phosphatidyl group from a second CDP-diacylglycerol to PG. It requires a divalent metal cation cofactor.

References
PMID 15057822, PMID 22673903, PMID 15489334, PMID 15632090